Carbon Fixation in an organism or community that the file does not name
Subsystem of iCce806 (desmondlun/MOST), a genome-scale metabolic model of an organism or community that the file does not name. It holds 5 reactions and 7 genes.

- Sedoheptulose 1 7 bisphosphate <=> D Erythrose 4 phosphate + Glyceraldehyde 3 phosphate in the cytosol. Sedoheptulose 1 7 bisphosphate D glyceraldehyde 3 phosphate lyase (EC 4.1.2.13), encoded by (cce_1357) or (cce_4254).
- ATP + D Ribulose 5 phosphate => ADP + H+ + D Ribulose 1 5 bisphosphate in the cytosol. Phosphoribulokinase (EC 2.7.1.19), encoded by cce_0995.
- CO2 + H2O + D Ribulose 1 5 bisphosphate => 2 3 Phospho D glycerate + 2 H+ in the cytosol. ribulose 1 5 bisphosphate carboxylase (EC 4.1.1.39), encoded by cce_3166 and cce_3164.
- O2 + D Ribulose 1 5 bisphosphate => 2 Phosphoglycolate + 3 Phospho D glycerate + 2 H+ in the cytosol. ribulose 1 5 bisphosphate oxygenase (EC 4.1.1.39), encoded by cce_3166 and cce_3164.
- H2O + Sedoheptulose 1 7 bisphosphate => Phosphate + Sedoheptulose 7 phosphate in the cytosol. sedoheptulose_bisphosphatase (EC 3.1.3.37), encoded by (cce_3974) or (cce_4758).